One subsystem of MegaModel for ASV00001;seqs=10697401;samples=1978 from 2 members (ModelSEED/MicrobiomeNotebooks), a genome-scale metabolic model of an organism or community that the file does not name: 65 reactions and 105 genes.
The model file names no subsystems; reactions are grouped by the subsystem or pathway that their identifiers have in BiGG, VMH, KEGG or MetaCyc, so a group may be only a fragment of its pathway.

1. 2-Inosose dehydratase, EC 4.2.1.44
   2-Inosose → D-2,3-Diketo 4-deoxy-epi-inositol + H2O  (cytosol)
   Genes: ADH70_RS22110 or ADH70_RS13830 or ADH70_RS23840

2. Arbutin 6-phosphate glucohydrolase, EC 3.2.1.86
   Arbutin 6-phosphate + H2O → Hydroquinone + D-Glucose 6-phosphate  (cytosol)
   Genes: ADH70_RS19370

3. Phosphoglucomutase, EC 5.4.2.2, 5.4.2.5, 5.4.2.8
   D-Glucose 1-phosphate ⇌ D-Glucose 6-phosphate  (cytosol)

4. N-Acetylneuraminate lyase, EC 4.1.3.3
   N-acetylneuraminate → N-acetyl-D-mannosamine + Pyruvate  (cytosol)
   Genes: ADH70_RS18340

5. N-Acetyl-D-Mannosamine Kinase, EC 2.7.1.60
   N-acetyl-D-mannosamine + ATP → N-acetyl-D-mannosamine 6-phosphate(2-) + ADP + H+  (cytosol)
   Genes: ADH70_RS18325

6. N-acetylmannosamine 6-phosphate epimerase, EC 5.1.3.9
   N-acetyl-D-mannosamine 6-phosphate(2-) ⇌ N-acetyl-D-glucosamine 6-phosphate(2-)  (cytosol)
   Genes: ADH70_RS18345

7. N-Acetylglucosamine-6-Phosphate Deacetylase, EC 3.5.1.25
   N-acetyl-D-glucosamine 6-phosphate(2-) + H2O → D-Glucosamine 6-phosphate + Acetate  (cytosol)
   Genes: ADH70_RS18350

8. Glucosamine-6-Phosphate Deaminase, EC 3.5.99.6
   D-Glucosamine 6-phosphate + H2O → D-Fructose 6-phosphate + Ammonium  (cytosol)
   Genes: ADH70_RS22945 or ADH70_RS19395

9. mannitol-1-phosphate 5-dehydrogenase, EC 1.1.1.17
   D-Mannitol 1-phosphate + NAD+ ⇌ D-Fructose 6-phosphate + H+ + NADH  (cytosol)

10. Mannose-6-Phosphate Isomerase, EC 5.3.1.8
   D-Mannose 6-phosphate ⇌ D-Fructose 6-phosphate  (cytosol)
   Genes: ADH70_RS05910

11. adenosine hydrolase, EC 3.2.2.8
   Adenosine + H2O → D-ribose + Adenine  (cytosol)
   Genes: ADH70_RS08245 or ADH70_RS15205 or ADH70_RS08240

12. Ribokinase, EC 2.7.1.15
   ATP + D-ribose → ADP + H+ + alpha-D-Ribose 5-phosphate  (cytosol)
   Genes: ADH70_RS08250 or ADH70_RS08215 or ADH70_RS13150 or ADH70_RS14310

13. Phosphopentomutase, EC 5.4.2.-, 5.4.2.2, 5.4.2.7
   alpha-D-Ribose 1-phosphate ⇌ alpha-D-Ribose 5-phosphate  (cytosol)
   Genes: ADH70_RS08535

14. alcohol dehydrogenase (glycerol), EC 1.1.1.1
   D-Glyceraldehyde + H+ + NADH ⇌ Glycerol + NAD+  (cytosol)
   Genes: ADH70_RS10235 or ADH70_RS04575 or ADH70_RS21385

15. Glycerol Kinase, EC 2.7.1.30
   ATP + Glycerol → ADP + Glycerol 3-phosphate + H+  (cytosol)
   Genes: ADH70_RS24045 or ADH70_RS03090

16. glycerol-3-phosphate dehydrogenase (NADP), EC 1.1.1.94
   Glycerol 3-phosphate + NADP+ → Dihydroxyacetone phosphate + H+ + NADPH  (cytosol)
   Genes: ADH70_RS03770

17. Alkaline Phosphatase, EC 3.1.3.1
   Dihydroxyacetone phosphate + H2O → glycerone + phosphate  (cytosol)
   Genes: ADH70_RS15450

18. L-fuculose 1-phosphate aldolase, EC 4.1.2.17
   L-Fuculose 1-phosphate ⇌ (S)-lactaldehyde + Dihydroxyacetone phosphate  (cytosol)
   Genes: ADH70_RS12250

19. Rhamnulose-1-phosphate aldolase, EC 4.1.2.19
   L-Rhamnulose 1-phosphate ⇌ Dihydroxyacetone phosphate + (S)-lactaldehyde  (cytosol)
   Genes: ADH70_RS13840

20. alcohol dehydrogenase (butanol), EC 1.1.1.-
   butanol + NAD+ ⇌ Butanal + H+ + NADH  (cytosol)
   Genes: unknown gene and (ADH70_RS10500 or ADH70_RS01690 or ADH70_RS09210)

21. Aldehyde Dehydrogenase (Acetaldehyde, NAD), EC 1.2.1.3, 1.2.1.5
   Acetaldehyde + H2O + NAD+ → Acetate + 2 H+ + NADH  (cytosol)
   Genes: ADH70_RS08425

22. altronate hydrolase, EC 4.2.1.7
   D-Altronate → 2-Dehydro-3-deoxy-D-gluconate + H2O  (cytosol)
   Genes: ADH70_RS12450 or ADH70_RS10000

23. 2-dehydro-3-deoxygluconokinase, EC 2.7.1.178, 2.7.1.45
   2-Dehydro-3-deoxy-D-gluconate + ATP → 2-Dehydro-3-deoxy-D-gluconate 6-phosphate + ADP + H+  (cytosol)
   Genes: ADH70_RS01085 or ADH70_RS01080

24. L-arabinose isomerase, EC 5.3.1.4
   L-arabinose ⇌ L-Ribulose  (cytosol)
   Genes: ADH70_RS14205

25. L-ribulokinase (L-ribulose), EC 2.7.1.16
   ATP + L-Ribulose → L-Ribulose 5-phosphate + ADP + H+  (cytosol)
   Genes: ADH70_RS11155 or ADH70_RS11145

26. L-ribulose-phosphate 4-epimerase, EC 5.1.3.4
   L-Ribulose 5-phosphate ⇌ D-xylulose 5-phosphate(2-)  (cytosol)
   Genes: ADH70_RS19235 or ADH70_RS11150

27. 6-phospho-beta-glucosidase, EC 3.2.1.86
   6-Phospho-beta-D-glucosyl-(1,4)-D-glucose + H2O → D-Glucose 6-phosphate + D-glucose  (cytosol)
   Genes: ADH70_RS19370

28. 2-Deoxy-5-Keto-D-gluconate kinase, EC 2.7.1.92
   ATP + 2-deoxy-5-keto-D-gluconic acid → 6-phosphonato-5-dehydro-2-deoxy-D-gluconate(3-) + ADP + H+  (cytosol)
   Genes: ADH70_RS22030 and ADH70_RS22040

29. 2-Deoxy-5-keto-D-gluconate 6-phosphate aldolase, EC 4.1.2.29
   6-phosphonato-5-dehydro-2-deoxy-D-gluconate(3-) → 3-oxopropanoate + Dihydroxyacetone phosphate  (cytosol)
   Genes: ADH70_RS22125

30. Deoxyribokinase, EC 2.7.1.15
   2-deoxy-D-ribose + ATP → 2-deoxy-D-ribose 5-phosphate(2-) + ADP + H+  (cytosol)
   Genes: ADH70_RS14310 or ADH70_RS13150 or ADH70_RS08215 or ADH70_RS08250

31. L-fucose isomerase, EC 5.3.1.25
   L-fucose ⇌ L-fuculose  (cytosol)
   Genes: ADH70_RS12260

32. L-fuculokinase, EC 2.7.1.51
   ATP + L-fuculose → L-Fuculose 1-phosphate + ADP + H+  (cytosol)
   Genes: ADH70_RS12255

33. beta-fructofuranosidase, EC 3.2.1.26
   Sucrose 6-phosphate + H2O → D-Fructose + D-Glucose 6-phosphate  (cytosol)
   Genes: ADH70_RS21095 or ADH70_RS01525 or ADH70_RS00330

34. Hexokinase (D-Fructose:ATP), EC 2.7.1.1, 2.7.1.4
   ATP + D-Fructose → ADP + D-Fructose 6-phosphate + H+  (cytosol)
   Genes: ADH70_RS21765

35. fructose-1-phosphate kinase, EC 2.7.1.56
   ATP + D-Fructose 1-phosphate → ADP + D-Fructose 1,6-bisphosphate + H+  (cytosol)
   Genes: ADH70_RS19815 and unknown gene

36. a-galactosidase (melibiose), EC 3.2.1.22
   Melibiose + H2O → D-Galactose + D-glucose  (cytosol)
   Genes: ADH70_RS17945 or ADH70_RS17920 or ADH70_RS19785 or ADH70_RS18110 or ADH70_RS18210 or ADH70_RS13100 or ADH70_RS05965

37. glucuronate isomerase (D-glucuronate), EC 5.3.1.12
   D-glucuronate ⇌ D-Fructuronate  (cytosol)
   Genes: ADH70_RS09975

38. Mannonate oxidoreductase, EC 1.1.1.57
   D-Mannonate + NAD+ ⇌ D-Fructuronate + H+ + NADH  (cytosol)
   Genes: ADH70_RS14995

39. glucuronate isomerase (D-galacturonate), EC 5.3.1.12
   D-Galacturonate ⇌ D-Tagaturonate  (cytosol)
   Genes: ADH70_RS09975

40. tagaturonate reductase, EC 1.1.1.58
   D-Altronate + NAD+ ⇌ H+ + NADH + D-Tagaturonate  (cytosol)
   Genes: ADH70_RS10005 or ADH70_RS12455

41. Hexokinase (D-Mannose:ATP), EC 2.7.1.1, 2.7.1.7
   D-Mannose + ATP → D-Mannose 6-phosphate + ADP + H+  (cytosol)

42. hydroxypyruvate isomerase, EC 5.3.1.22
   3-hydroxypyruvate ⇌ 2-Hydroxy-3-oxopropanoate  (cytosol)
   Genes: ADH70_RS12315

43. b-galactosidase, EC 3.2.1.23
   Lactose + H2O → D-Galactose + D-glucose  (cytosol)
   Genes: ADH70_RS05815 or ADH70_RS10715 or ADH70_RS22415 or ADH70_RS15155 or ADH70_RS19310 or ADH70_RS07210 or ADH70_RS21555 or ADH70_RS16265 or ADH70_RS16055 or ADH70_RS08555 or ADH70_RS21070 or ADH70_RS19405 or ADH70_RS23950 or ADH70_RS23945

44. D-mannonate hydrolyase, EC 4.2.1.8
   D-Mannonate → 2-Dehydro-3-deoxy-D-gluconate + H2O  (cytosol)
   Genes: ADH70_RS14990

45. 2-Oxobutanoate formate lyase, EC 2.3.1.54
   2-Oxobutanoate + CoA → Formate + Propanoyl-CoA  (cytosol)
   Genes: ADH70_RS07525 or ADH70_RS04685 or ADH70_RS07485

46. Phosphofructokinase, EC 2.7.1.11
   D-Tagatose 6-phosphate + ATP → D-Tagatose 1,6-biphosphate + ADP + H+  (cytosol)
   Genes: (unknown gene and ADH70_RS19815) or ADH70_RS17740 or ADH70_RS15435 or ADH70_RS01550 or ADH70_RS08595

47. Phosphoglycolate Phosphatase, EC 3.1.3.18
   2-phosphonatoglycolate(3-) + H2O → glycolate + phosphate  (cytosol)
   Genes: ADH70_RS02995 or ADH70_RS08440

48. Propionate kinase, EC 2.7.2.1
   Propanoyl phosphate + ADP ⇌ Propionate + ATP  (cytosol)
   Genes: ADH70_RS03415

49. L-rhamnose isomerase, EC 5.3.1.14
   L-Rhamnose ⇌ L-Rhamnulose  (cytosol)
   Genes: ADH70_RS13845

50. rhamnulokinase, EC 2.7.1.5
   ATP + L-Rhamnulose → L-Rhamnulose 1-phosphate + ADP + H+  (cytosol)
   Genes: ADH70_RS13850

51. sucrose hydrolyzing enzyme, EC 3.2.1.26
   H2O + Sucrose → D-Fructose + D-glucose  (cytosol)
   Genes: ADH70_RS15350 or ADH70_RS18175

52. L(+)-tartrate dehydratase, EC 4.2.1.32
   L-tartrate → H2O + Oxaloacetate  (cytosol)
   Genes: ADH70_RS15225 or ADH70_RS08720 or ADH70_RS15230 or ADH70_RS08725

53. UDPglucose 4-Epimerase, EC 5.1.3.2
   UDPglucose ⇌ UDP-D-galactose(2-)  (cytosol)
   Genes: ADH70_RS00205 or ADH70_RS20830 or ADH70_RS23305

54. UDPglucose-Hexose-1-Phosphate Uridylyltransferase, EC 2.7.7.12
   D-galactopyranose 1-phosphate + UDPglucose ⇌ D-Glucose 1-phosphate + UDP-D-galactose(2-)  (cytosol)

55. Xylulokinase, EC 2.7.1.17
   D-xylulose + ATP → ADP + H+ + D-xylulose 5-phosphate(2-)  (cytosol)
   Genes: ADH70_RS21485 or ADH70_RS17850 or ADH70_RS12920

56. Amylomaltase (maltotriose), EC 2.4.1.25
   Maltose + maltotriose → D-glucose + Maltotetraose  (cytosol)
   Genes: ADH70_RS00410 or ADH70_RS09520

57. Amylomaltase (maltotetraose), EC 2.4.1.25
   Maltose + Maltotetraose → maltopentaose + D-glucose  (cytosol)
   Genes: ADH70_RS00410 or ADH70_RS09520

58. Amylomaltase (maltopentaose), EC 2.4.1.25
   Maltose + maltopentaose → Maltohexaose + D-glucose  (cytosol)
   Genes: ADH70_RS09520 or ADH70_RS00410

59. Amylomaltase (maltohexaose), EC 2.4.1.25
   Maltose + Maltohexaose → maltoheptaose + D-glucose  (cytosol)
   Genes: ADH70_RS09520 or ADH70_RS00410

60. Maltodextrin glucosidase (maltoheptaose), EC 3.2.1.1
   H2O + maltoheptaose → D-glucose + Maltohexaose  (cytosol)
   Genes: ADH70_RS18175 or ADH70_RS15350

61. Maltodextrin glucosidase (maltohexaose), EC 3.2.1.1
   H2O + Maltohexaose → D-glucose + maltopentaose  (cytosol)
   Genes: ADH70_RS18175 or ADH70_RS15350

62. Maltodextrin glucosidase (maltopentaose), EC 3.2.1.1
   H2O + maltopentaose → D-glucose + Maltotetraose  (cytosol)
   Genes: ADH70_RS15350 or ADH70_RS18175

63. Maltodextrin glucosidase (maltotetraose), EC 3.2.1.1
   H2O + Maltotetraose → D-glucose + maltotriose  (cytosol)
   Genes: ADH70_RS18175 or ADH70_RS15350

64. Maltodextrin Glucosidase (Maltotriose), EC 3.2.1.20
   H2O + maltotriose → D-glucose + Maltose  (cytosol)
   Genes: ADH70_RS18175 or ADH70_RS15350

65. maltose O-acetyltransferase, EC 2.3.1.79
   Acetyl-CoA + Maltose ⇌ Acetyl-maltose + CoA  (cytosol)
   Genes: ADH70_RS00105

Subsystem: Alternate Carbon Metabolism